One subsystem of 553190.4 (emmamglass/bacterialvaginosis_interactions), a genome-scale metabolic model of Gardnerella vaginalis 409-05: 4 reactions and 4 genes.
The model file names no subsystems; reactions are grouped by the subsystem or pathway that their identifiers have in BiGG, VMH, KEGG or MetaCyc, so a group may be only a fragment of its pathway.
Identifiers like gva:HMPREF0424_0114 are KEGG genes, often of other species, which seem to stand in for this genome's matching genes.

reaction | equation | compartment | EC | gene rule | PMID
D-Fructose 1-phosphate D-glyceraldehyde-3-phosphate-lyase | D-fructose-1-phosphate <=> D-Glyceraldehyde + Glycerone-phosphate | cytosol | 4.1.2.13 | gva:HMPREF0424_0114 | -
D-Mannose 6-phosphate 1,6-phosphomutase | D-Mannose1-phosphate <=> D-mannose-6-phosphate | cytosol | 5.4.2.8 | fsl:EJO69_03760 | -
Protein-N(pai)-phosphohistidine:sugar N(pai)-phosphotransferase | D-Mannitol + Protein N-pros-phosphohistidine <=> 1-O-phosphonato-D-mannitol + Protein histidine | cytosol | 2.7.1.69 | dat:HRM2_08670 | -
ATP:D-fructose 6-phosphotransferase | ATP + D-Fructose <=> ADP + H+ + 6-O-phosphonato-beta-D-fructofuranose | cytosol | 2.7.1.1, 2.7.1.4 | gva:HMPREF0424_0462 | -

Subsystem: Fructose and mannose metabolism